One subsystem of . (ModelSEED/MicrobiomeNotebooks), a genome-scale metabolic model of Acidaminococcus intestini: 49 reactions and 33 genes.
The model file names no subsystems; reactions are grouped by the subsystem or pathway that their identifiers have in BiGG, VMH, KEGG or MetaCyc, so a group may be only a fragment of its pathway.

reaction | equation | compartment | EC | gene rule | PMID
ATP:CMP phosphotransferase | ATP + CMP + H+ <-> ADP + CDP | cytosol | 2.7.4.14, 2.7.4.25 | FCJLID_05690 | -
2'-Deoxycytidine diphosphate:oxidized-thioredoxin 2'-oxidoreductase | CDP + trdrd -> H2O + dCDP + trdox | cytosol | 1.17.4.1 | FCJLID_09040 and FCJLID_09045 | -
ATP:dCMP phosphotransferase | ATP + H+ + dCMP <-> ADP + dCDP | cytosol | 2.7.4.14, 2.7.4.25 | FCJLID_05690 | -
dCTP:cytidine 5'-phosphotransferase | dCTP + Cytidine <-> CMP + H+ + dCDP | cytosol | 2.7.1.48 | FCJLID_01980 | -
dCTP:uridine 5'-phosphotransferase | Uridine + dCTP <-> H+ + UMP + dCDP | cytosol | 2.7.1.48 | FCJLID_01980 | -
dATP:uridine 5'-phosphotransferase | dATP + Uridine <-> H+ + UMP + dADP | cytosol | 2.7.1.48 | FCJLID_01980 | -
Uridine 5'-monophosphate phosphohydrolase | H2O + UMP -> Phosphate + Uridine | cytosol | 3.1.3.5 | FCJLID_09965 or FCJLID_09970 | -
dTTP:uridine 5'-phosphotransferase | Uridine + TTP -> H+ + UMP + dTDP | cytosol | 2.7.1.48 | FCJLID_01980 | -
dGTP:uridine 5'-phosphotransferase | dGTP + Uridine <-> H+ + UMP + dGDP | cytosol | 2.7.1.48 | FCJLID_01980 | -
ATP:UMP phosphotransferase | ATP + H+ + UMP <-> ADP + UDP | cytosol | 2.7.4.14, 2.7.4.22, 2.7.4.4 | FCJLID_04090 | -
dUTP:uridine 5'-phosphotransferase | Uridine + dUTP <-> H+ + UMP + dUDP | cytosol | 2.7.1.48 | FCJLID_01980 | -
dUTP:cytidine 5'-phosphotransferase | dUTP + Cytidine <-> CMP + H+ + dUDP | cytosol | 2.7.1.48 | FCJLID_01980 | -
ATP:dUMP phosphotransferase | ATP + H+ + dUMP <-> ADP + dUDP | cytosol | 2.7.4.4, 2.7.4.9 | FCJLID_06385 | -
dGTP:cytidine 5'-phosphotransferase | dGTP + Cytidine <-> CMP + H+ + dGDP | cytosol | 2.7.1.48 | FCJLID_01980 | -
ATP:dTMP phosphotransferase | ATP + H+ + dTMP <-> ADP + dTDP | cytosol | 2.7.4.12, 2.7.4.13, 2.7.4.9 | FCJLID_06385 | -
ATP:dTDP phosphotransferase | ATP + dTDP -> ADP + TTP | cytosol | 2.7.4.6 | - | -
dTTP:cytidine 5'-phosphotransferase | TTP + Cytidine -> CMP + H+ + dTDP | cytosol | 2.7.1.48 | FCJLID_01980 | -
UTP:uridine 5'-phosphotransferase | UTP + Uridine -> UDP + H+ + UMP | cytosol | 2.7.1.48 | FCJLID_01980 | -
Uridine:phosphate alpha-D-ribosyltransferase | Phosphate + Uridine <-> Uracil + Ribose 1-phosphate | cytosol | 2.4.2.2, 2.4.2.3 | FCJLID_01305 | -
uracil hydro-lyase (adding D-ribose 5-phosphate;pseudouridine-5'-phosphate-forming) | Uracil + ribose-5-phosphate -> H2O + Pseudouridine 5'-phosphate | cytosol | 3.2.-.-, 4.2.1.70 | FCJLID_05925 | -
UMP:diphosphate phospho-alpha-D-ribosyltransferase | Uracil + PRPP -> PPi + H+ + UMP | cytosol | 2.4.2.9 | FCJLID_03245 and FCJLID_02785 | -
deoxyuridine:orthophosphate 2-deoxy-D-ribosyltransferase | Phosphate + Deoxyuridine <-> Uracil + deoxyribose-1-phosphate | cytosol | 2.4.2.1, 2.4.2.23, 2.4.2.3 | FCJLID_10080 | -
dATP:cytidine 5'-phosphotransferase | dATP + Cytidine <-> CMP + H+ + dADP | cytosol | 2.7.1.48 | FCJLID_01980 | -
NADPH:oxidized-thioredoxin oxidoreductase | NADPH + H+ + trdox <-> NADP + trdrd | cytosol | 1.6.4.5, 1.8.1.9 | FCJLID_01480 or FCJLID_09315 or FCJLID_10585 | -
2'-Deoxyuridine 5'-triphosphate:oxydized-thioredoxin 2'-oxidoreductase | CTP + trdrd -> H2O + dCTP + trdox | cytosol | 1.17.4.2 | FCJLID_01080 | -
2'-Deoxyuridine 5'-triphosphate:oxydized-thioredoxin 2'-oxidoreductase | UTP + trdrd -> H2O + dUTP + trdox | cytosol | 1.17.4.2 | FCJLID_01080 | -
dUTP nucleotidohydrolase | H2O + dUTP -> PPi + 2 H+ + dUMP | cytosol | 3.6.1.19, 3.6.1.23 | FCJLID_05915 | -
2'-Deoxyuridine 5'-monophosphate phosphohydrolase | H2O + dUMP -> Phosphate + Deoxyuridine | cytosol | 3.1.3.5 | FCJLID_09965 or FCJLID_09970 | -
RXN-8850 | NADPH + H+ + 5-10-Methylenetetrahydrofolate + dUMP <-> NADP + Tetrahydrofolate + dTMP | cytosol | 2.1.1.148 | FCJLID_06760 | -
Thymidylate 5'-phosphohydrolase | H2O + dTMP -> Phosphate + Thymidine | cytosol | 3.1.3.35, 3.1.3.5 | FCJLID_09965 or FCJLID_09970 | -
2'-Deoxyuridine 5'-diphosphate:oxidized-thioredoxin 2'-oxidoreductase | UDP + trdrd -> H2O + dUDP + trdox | cytosol | 1.17.4.1 | FCJLID_09040 and FCJLID_09045 | -
N-Carbamoyl-beta-alanine amidohydrolase | H2O + 2 H+ + 3-Ureidopropanoate -> CO2 + NH3 + beta-Alanine | cytosol | 3.5.1.6 | FCJLID_03515 | -
2'-Deoxycytidine 5'-monophosphate phosphohydrolase | H2O + dCMP -> Phosphate + Deoxycytidine | cytosol | 3.1.3.-, 3.1.3.5 | FCJLID_09965 or FCJLID_09970 | -
Deoxycytidine aminohydrolase | H2O + H+ + Deoxycytidine -> NH3 + Deoxyuridine | cytosol | 3.5.4.14, 3.5.4.5 | FCJLID_02605 or FCJLID_02790 | -
dCMP aminohydrolase | H2O + H+ + dCMP -> NH3 + dUMP | cytosol | 3.5.4.12 | FCJLID_02790 | -
(S)-Dihydroorotate amidohydrolase | H2O + S-Dihydroorotate <-> H+ + N-Carbamoyl-L-aspartate | cytosol | 3.5.2.3 | FCJLID_06295 or FCJLID_06430 | -
Cytidine-5'-monophosphate phosphohydrolase | H2O + CMP -> Phosphate + Cytidine | cytosol | 3.1.3.5, 3.1.3.91 | FCJLID_09965 or FCJLID_09970 | -
Cytidine aminohydrolase | H2O + H+ + Cytidine -> NH3 + Uridine | cytosol | 3.5.4.5 | FCJLID_02605 or FCJLID_02790 | -
hydrogen-carbonate:L-glutamine amido-ligase (ADP-forming, carbamate-phosphorylating) | H2O + 2 ATP + L-Glutamine + H2CO3 -> 2 ADP + Phosphate + L-Glutamate + 2 H+ + Carbamoylphosphate | cytosol | 6.3.5.5 | FCJLID_06420 and FCJLID_06425 | -
Carbamoyl-phosphate:L-aspartate carbamoyltransferase | L-Aspartate + Carbamoylphosphate -> Phosphate + H+ + N-Carbamoyl-L-aspartate | cytosol | 2.1.3.2 | FCJLID_06435 | -
(S)-dihydroorotate:NAD+ oxidoreductase | NAD + S-Dihydroorotate <-> NADH + H+ + Orotate | cytosol | 1.3.1.14, 1.3.3.2 | FCJLID_06415 or FCJLID_06410 | -
Orotidine-5'-phosphate:diphosphate phospho-alpha-D-ribosyl-transferase | PRPP + Orotate -> PPi + H+ + Orotidylic acid | cytosol | 2.4.2.10 | FCJLID_06400 | -
orotidine-5'-phosphate carboxy-lyase (UMP-forming) | H+ + Orotidylic acid -> CO2 + UMP | cytosol | 4.1.1.23 | FCJLID_06405 | -
3-Ureidoisobutyrate amidohydrolase | H2O + 2 H+ + 3-Ureidoisobutyrate -> CO2 + NH3 + 3-Aminoisobutanoate | cytosol | 3.5.1.6 | FCJLID_03515 | -
ATP:UDP phosphotransferase | ATP + UDP -> ADP + UTP | cytosol | 2.7.4.6 | - | -
Uridine triphosphate pyrophosphohydrolase | H2O + UTP -> PPi + 2 H+ + UMP | cytosol | 3.6.1.19, 3.6.1.8 | FCJLID_07565 | -
UTP:L-glutamine amido-ligase (ADP-forming) | H2O + ATP + L-Glutamine + UTP -> ADP + Phosphate + L-Glutamate + CTP + 2 H+ | cytosol | 6.3.4.2 | FCJLID_07585 | -
CTP diphosphohydrolase (diphosphate-forming) | H2O + CTP -> PPi + CMP + 2 H+ | cytosol | 3.6.1.-, 3.6.1.65, 3.6.1.8 | FCJLID_07565 | -
UTP:ammonia ligase(ADP-forming) | ATP + NH3 + UTP -> ADP + Phosphate + CTP + 2 H+ | cytosol | 6.3.4.2 | FCJLID_07585 | -

Genes: FCJLID_05690, FCJLID_03515, FCJLID_01980, FCJLID_09965, FCJLID_09970, FCJLID_01080, FCJLID_06405, FCJLID_02790, FCJLID_06400, FCJLID_06295, FCJLID_06430, FCJLID_07565, FCJLID_05925, FCJLID_03245, FCJLID_02785, FCJLID_07585, FCJLID_06435, FCJLID_06420, FCJLID_06425, FCJLID_01305, FCJLID_06415, FCJLID_06410, FCJLID_06385, FCJLID_02605, FCJLID_09040, FCJLID_09045, FCJLID_04090, FCJLID_10080, FCJLID_05915, FCJLID_01480, FCJLID_09315, FCJLID_10585, FCJLID_06760

Subsystem: Pyrimidine metabolism